Clostridium_sp_M62 (aitorres2/Analysis-of-Metabolic-Interactions-in-a-Synthetic-Consortium-Including-Butyrogenic-Gut-Microbes): NAD phosphorylation and transhydrogenation
Organism: an organism or community that the file does not name
6 reactions and 1 gene.

1. ATP:NAD+ 2'-phosphotransferase, EC 2.7.1.23
   ATP + NAD → H+ + ADP + NADP  (cytosol)
   Genes: contig_36_146906_146043
   KEGG R00104; MetaNetX MNXR101882

2. NAD kinase (GTP), EC 2.7.1.23
   NAD + GTP → H+ + NADP + GDP  (cytosol)
   Genes: contig_36_146906_146043

3. NAD kinase (dATP), EC 2.7.1.23
   NAD + dATP → H+ + NADP + dADP  (cytosol)
   Genes: contig_36_146906_146043

4. NAD kinase (dGTP), EC 2.7.1.23
   NAD + dGTP → H+ + NADP + dGDP  (cytosol)
   Genes: contig_36_146906_146043

5. NAD kinase (dCTP), EC 2.7.1.23
   NAD + dCTP → H+ + NADP + dCDP  (cytosol)
   Genes: contig_36_146906_146043

6. NAD kinase (dTTP), EC 2.7.1.23
   NAD + TTP → H+ + NADP + dTDP  (cytosol)
   Genes: contig_36_146906_146043